218538.0 (lanl/friendlyNets): Arginine and proline metabolism
Organism: Dialister invisus
9 reactions and 9 genes.
The model file names no subsystems; reactions are grouped by the subsystem or pathway that their identifiers have in BiGG, VMH, KEGG or MetaCyc, so a group may be only a fragment of its pathway.

1. ATP:L-glutamate 5-phosphotransferase (rxn00179_c0), EC 2.7.2.11
   L-Glutamate + ATP -> L-Glutamyl 5-phosphate + ADP  (cytosol)
   Genes: MBF1128766.1

2. L-glutamate-5-semialdehyde:NADP+ 5-oxidoreductase (phosphorylating) (rxn02373_c0), EC 1.2.1.41
   NADPH + H+ + L-Glutamyl 5-phosphate -> L-Glutamate5-semialdehyde + NADP + Phosphate  (cytosol)
   Genes: MBF1129653.1

3. L-glutamate 5-semialdehyde dehydratase (spontaneous) (rxn02374_c0)
   L-Glutamate5-semialdehyde -> H2O + H+ + 1-Pyrroline-5-carboxylate  (cytosol)

4. L-Proline:NADP+ 5-oxidoreductase (rxn00931_c0), EC 1.5.1.2
   NADP + L-Proline <-> 1-Pyrroline-5-carboxylate + NADPH + 2 H+  (cytosol)
   Genes: MBF1128852.1

5. L-Proline:NAD+ 5-oxidoreductase (rxn00929_c0), EC 1.5.1.2
   NAD + L-Proline <-> NADH + 2 H+ + 1-Pyrroline-5-carboxylate  (cytosol)
   Genes: MBF1128852.1

6. Acetyl-CoA:L-glutamate N-acetyltransferase (rxn00192_c0), EC 2.3.1.1
   Acetyl-CoA + L-Glutamate -> N-Acetyl-L-glutamate + CoA + H+  (cytosol)
   Genes: MBF1129477.1

7. L-ornithine carboxy-lyase (putrescine-forming) (rxn00470_c0), EC 4.1.1.17
   Ornithine + H+ -> Putrescine + CO2  (cytosol)
   Genes: MBF1129692.1 or MBF1128691.1 or MBF1128693.1

8. 4-Guanidinobutanamide amidohydrolase (rxn02275_c0), EC 3.5.1.4
   4-Guanidinobutanamide + H2O -> 4-Guanidinobutanoate + NH3  (cytosol)
   Genes: MBF1128652.1 or MBF1129516.1

9. Carbamoyl-phosphate:L-ornithine carbamoyltransferase (rxn01019_c0), EC 2.1.3.3
   Ornithine + Carbamoylphosphate -> Phosphate + H+ + Citrulline  (cytosol)